ME_matrix_GlcAer_WT (opencobra/cobratoolbox): Reactions with no subsystem (part 180 of 494)
Organism: an organism or community that the file does not name
61636 reactions.

- 4389 H2O + rib_70_elo1_b2810_11_cplx -> 4389 EF-G.GDP + 4389 EF-Tu.GDP + 440 ala1_tRNA + 187 ala2_tRNA + 187 arg1_tRNA + 22 argX_tRNA + 132 asn1_tRNA + 242 asp1_tRNA + 44 cysT_tRNA + 11 fmet_tRNA + 143 gln1_tRNA + 99 gln2_tRNA + 209 glu1_tRNA + 242 gly1_tRNA + 44 glyT_tRNA + 33 glyU_tRNA + 8778 H+ + 110 hisR_tRNA + 121 ile1_tRNA + 11 ile2_tRNA + 319 leu1_tRNA + 55 leu2_tRNA + 44 leuU_tRNA + 22 leuW_tRNA + 55 leuZ_tRNA + 121 lys1_tRNA + 88 met1_tRNA + 22000 mg2 + 176 phe1_tRNA + 8778 Phosphate + 99 pro1_tRNA + 11 pro2_tRNA + 77 proL_tRNA + 33 proM_tRNA + rib_70_elo2_b2810_11_cplx + 22 ser1_tRNA + 22 ser2_tRNA + 22 ser3_tRNA + 44 serT_tRNA + 154 serV_tRNA + 66 thr1_tRNA + 66 thr2_tRNA + 55 thr3_tRNA + 33 thrU_tRNA + 66 trpT_tRNA + 110 tyr1_tRNA + 176 val1_tRNA + 99 val2_tRNA + 88 val3_tRNA. tl_elo_b2810_11_rib2, no gene assigned.
- 400 EF-G.GTP + 40 EF-Tu.GTP.ala1-tRNA + 17 EF-Tu.GTP.ala2-tRNA + 17 EF-Tu.GTP.arg1-tRNA + 2 EF-Tu.GTP.argX-tRNA + 12 EF-Tu.GTP.asn1-tRNA + 23 EF-Tu.GTP.asp1-tRNA + 4 EF-Tu.GTP.cysT-tRNA + 13 EF-Tu.GTP.gln1-tRNA + 9 EF-Tu.GTP.gln2-tRNA + 19 EF-Tu.GTP.glu1-tRNA + 22 EF-Tu.GTP.gly1-tRNA + 4 EF-Tu.GTP.glyT-tRNA + 3 EF-Tu.GTP.glyU-tRNA + 10 EF-Tu.GTP.hisR-tRNA + 11 EF-Tu.GTP.ile1-tRNA + EF-Tu.GTP.ile2-tRNA + 29 EF-Tu.GTP.leu1-tRNA + 5 EF-Tu.GTP.leu2-tRNA + 4 EF-Tu.GTP.leuU-tRNA + 2 EF-Tu.GTP.leuW-tRNA + 5 EF-Tu.GTP.leuZ-tRNA + 11 EF-Tu.GTP.lys1-tRNA + 8 EF-Tu.GTP.met1-tRNA + 16 EF-Tu.GTP.phe1-tRNA + 9 EF-Tu.GTP.pro1-tRNA + EF-Tu.GTP.pro2-tRNA + 7 EF-Tu.GTP.proL-tRNA + 3 EF-Tu.GTP.proM-tRNA + 2 EF-Tu.GTP.ser1-tRNA + 2 EF-Tu.GTP.ser2-tRNA + 2 EF-Tu.GTP.ser3-tRNA + 4 EF-Tu.GTP.serT-tRNA + 14 EF-Tu.GTP.serV-tRNA + 6 EF-Tu.GTP.thr1-tRNA + 6 EF-Tu.GTP.thr2-tRNA + 5 EF-Tu.GTP.thr3-tRNA + 3 EF-Tu.GTP.thrU-tRNA + 6 EF-Tu.GTP.trpT-tRNA + 10 EF-Tu.GTP.tyr1-tRNA + 16 EF-Tu.GTP.val1-tRNA + 9 EF-Tu.GTP.val2-tRNA + 8 EF-Tu.GTP.val3-tRNA + 2000 mg2 + rib_ini_b2810_1 -> rib_70_elo1_b2810_1_cplx. tl_elo_b2810_1_rib1, no gene assigned.
- 399 H2O + rib_70_elo1_b2810_1_cplx -> 399 EF-G.GDP + 399 EF-Tu.GDP + 40 ala1_tRNA + 17 ala2_tRNA + 17 arg1_tRNA + 2 argX_tRNA + 12 asn1_tRNA + 22 asp1_tRNA + 4 cysT_tRNA + fmet_tRNA + 13 gln1_tRNA + 9 gln2_tRNA + 19 glu1_tRNA + 22 gly1_tRNA + 4 glyT_tRNA + 3 glyU_tRNA + 798 H+ + 10 hisR_tRNA + 11 ile1_tRNA + ile2_tRNA + 29 leu1_tRNA + 5 leu2_tRNA + 4 leuU_tRNA + 2 leuW_tRNA + 5 leuZ_tRNA + 11 lys1_tRNA + 8 met1_tRNA + 2000 mg2 + 16 phe1_tRNA + 798 Phosphate + 9 pro1_tRNA + pro2_tRNA + 7 proL_tRNA + 3 proM_tRNA + rib_70_elo2_b2810_1_cplx + 2 ser1_tRNA + 2 ser2_tRNA + 2 ser3_tRNA + 4 serT_tRNA + 14 serV_tRNA + 6 thr1_tRNA + 6 thr2_tRNA + 5 thr3_tRNA + 3 thrU_tRNA + 6 trpT_tRNA + 10 tyr1_tRNA + 16 val1_tRNA + 9 val2_tRNA + 8 val3_tRNA. tl_elo_b2810_1_rib2, no gene assigned.
- 9200 EF-G.GTP + 920 EF-Tu.GTP.ala1-tRNA + 391 EF-Tu.GTP.ala2-tRNA + 391 EF-Tu.GTP.arg1-tRNA + 46 EF-Tu.GTP.argX-tRNA + 276 EF-Tu.GTP.asn1-tRNA + 529 EF-Tu.GTP.asp1-tRNA + 92 EF-Tu.GTP.cysT-tRNA + 299 EF-Tu.GTP.gln1-tRNA + 207 EF-Tu.GTP.gln2-tRNA + 437 EF-Tu.GTP.glu1-tRNA + 506 EF-Tu.GTP.gly1-tRNA + 92 EF-Tu.GTP.glyT-tRNA + 69 EF-Tu.GTP.glyU-tRNA + 230 EF-Tu.GTP.hisR-tRNA + 253 EF-Tu.GTP.ile1-tRNA + 23 EF-Tu.GTP.ile2-tRNA + 667 EF-Tu.GTP.leu1-tRNA + 115 EF-Tu.GTP.leu2-tRNA + 92 EF-Tu.GTP.leuU-tRNA + 46 EF-Tu.GTP.leuW-tRNA + 115 EF-Tu.GTP.leuZ-tRNA + 253 EF-Tu.GTP.lys1-tRNA + 184 EF-Tu.GTP.met1-tRNA + 368 EF-Tu.GTP.phe1-tRNA + 207 EF-Tu.GTP.pro1-tRNA + 23 EF-Tu.GTP.pro2-tRNA + 161 EF-Tu.GTP.proL-tRNA + 69 EF-Tu.GTP.proM-tRNA + 46 EF-Tu.GTP.ser1-tRNA + 46 EF-Tu.GTP.ser2-tRNA + 46 EF-Tu.GTP.ser3-tRNA + 92 EF-Tu.GTP.serT-tRNA + 322 EF-Tu.GTP.serV-tRNA + 138 EF-Tu.GTP.thr1-tRNA + 138 EF-Tu.GTP.thr2-tRNA + 115 EF-Tu.GTP.thr3-tRNA + 69 EF-Tu.GTP.thrU-tRNA + 138 EF-Tu.GTP.trpT-tRNA + 230 EF-Tu.GTP.tyr1-tRNA + 368 EF-Tu.GTP.val1-tRNA + 207 EF-Tu.GTP.val2-tRNA + 184 EF-Tu.GTP.val3-tRNA + 46000 mg2 + rib_ini_b2810_23 -> rib_70_elo1_b2810_23_cplx. tl_elo_b2810_23_rib1, no gene assigned.
- 9177 H2O + rib_70_elo1_b2810_23_cplx -> 9177 EF-G.GDP + 9177 EF-Tu.GDP + 920 ala1_tRNA + 391 ala2_tRNA + 391 arg1_tRNA + 46 argX_tRNA + 276 asn1_tRNA + 506 asp1_tRNA + 92 cysT_tRNA + 23 fmet_tRNA + 299 gln1_tRNA + 207 gln2_tRNA + 437 glu1_tRNA + 506 gly1_tRNA + 92 glyT_tRNA + 69 glyU_tRNA + 18354 H+ + 230 hisR_tRNA + 253 ile1_tRNA + 23 ile2_tRNA + 667 leu1_tRNA + 115 leu2_tRNA + 92 leuU_tRNA + 46 leuW_tRNA + 115 leuZ_tRNA + 253 lys1_tRNA + 184 met1_tRNA + 46000 mg2 + 368 phe1_tRNA + 18354 Phosphate + 207 pro1_tRNA + 23 pro2_tRNA + 161 proL_tRNA + 69 proM_tRNA + rib_70_elo2_b2810_23_cplx + 46 ser1_tRNA + 46 ser2_tRNA + 46 ser3_tRNA + 92 serT_tRNA + 322 serV_tRNA + 138 thr1_tRNA + 138 thr2_tRNA + 115 thr3_tRNA + 69 thrU_tRNA + 138 trpT_tRNA + 230 tyr1_tRNA + 368 val1_tRNA + 207 val2_tRNA + 184 val3_tRNA. tl_elo_b2810_23_rib2, no gene assigned.
- 146 EF-G.GTP + 14 EF-Tu.GTP.ala1-tRNA + 6 EF-Tu.GTP.ala2-tRNA + 7 EF-Tu.GTP.arg1-tRNA + 5 EF-Tu.GTP.asn1-tRNA + 4 EF-Tu.GTP.asp1-tRNA + EF-Tu.GTP.cysT-tRNA + 8 EF-Tu.GTP.gln1-tRNA + 2 EF-Tu.GTP.gln2-tRNA + 11 EF-Tu.GTP.glu1-tRNA + 4 EF-Tu.GTP.gly1-tRNA + 4 EF-Tu.GTP.glyT-tRNA + 4 EF-Tu.GTP.glyU-tRNA + 2 EF-Tu.GTP.hisR-tRNA + 5 EF-Tu.GTP.ile1-tRNA + 6 EF-Tu.GTP.leu1-tRNA + 7 EF-Tu.GTP.leu2-tRNA + 2 EF-Tu.GTP.leuU-tRNA + 5 EF-Tu.GTP.leuZ-tRNA + 7 EF-Tu.GTP.lys1-tRNA + 2 EF-Tu.GTP.met1-tRNA + 6 EF-Tu.GTP.phe1-tRNA + 4 EF-Tu.GTP.pro1-tRNA + 2 EF-Tu.GTP.proM-tRNA + 2 EF-Tu.GTP.serT-tRNA + 4 EF-Tu.GTP.serV-tRNA + 4 EF-Tu.GTP.thr1-tRNA + EF-Tu.GTP.thr2-tRNA + 3 EF-Tu.GTP.thr3-tRNA + 3 EF-Tu.GTP.thrU-tRNA + 2 EF-Tu.GTP.trpT-tRNA + 2 EF-Tu.GTP.tyr1-tRNA + 4 EF-Tu.GTP.val1-tRNA + EF-Tu.GTP.val2-tRNA + 2 EF-Tu.GTP.val3-tRNA + 730 mg2 + rib_ini_b2811_1 -> rib_70_elo1_b2811_1_cplx. tl_elo_b2811_1_rib1, no gene assigned.
- 145 H2O + rib_70_elo1_b2811_1_cplx -> 145 EF-G.GDP + 145 EF-Tu.GDP + 14 ala1_tRNA + 6 ala2_tRNA + 7 arg1_tRNA + 5 asn1_tRNA + 4 asp1_tRNA + cysT_tRNA + fmet_tRNA + 8 gln1_tRNA + 2 gln2_tRNA + 11 glu1_tRNA + 4 gly1_tRNA + 4 glyT_tRNA + 4 glyU_tRNA + 290 H+ + 2 hisR_tRNA + 5 ile1_tRNA + 6 leu1_tRNA + 7 leu2_tRNA + 2 leuU_tRNA + 5 leuZ_tRNA + 7 lys1_tRNA + 2 met1_tRNA + 730 mg2 + 6 phe1_tRNA + 290 Phosphate + 4 pro1_tRNA + 2 proM_tRNA + rib_70_elo2_b2811_1_cplx + 2 serT_tRNA + 4 serV_tRNA + 4 thr1_tRNA + thr2_tRNA + 3 thr3_tRNA + 3 thrU_tRNA + 2 trpT_tRNA + 2 tyr1_tRNA + 4 val1_tRNA + val2_tRNA + val3_tRNA. tl_elo_b2811_1_rib2, no gene assigned.
- 584 EF-G.GTP + 56 EF-Tu.GTP.ala1-tRNA + 24 EF-Tu.GTP.ala2-tRNA + 28 EF-Tu.GTP.arg1-tRNA + 20 EF-Tu.GTP.asn1-tRNA + 16 EF-Tu.GTP.asp1-tRNA + 4 EF-Tu.GTP.cysT-tRNA + 32 EF-Tu.GTP.gln1-tRNA + 8 EF-Tu.GTP.gln2-tRNA + 44 EF-Tu.GTP.glu1-tRNA + 16 EF-Tu.GTP.gly1-tRNA + 16 EF-Tu.GTP.glyT-tRNA + 16 EF-Tu.GTP.glyU-tRNA + 8 EF-Tu.GTP.hisR-tRNA + 20 EF-Tu.GTP.ile1-tRNA + 24 EF-Tu.GTP.leu1-tRNA + 28 EF-Tu.GTP.leu2-tRNA + 8 EF-Tu.GTP.leuU-tRNA + 20 EF-Tu.GTP.leuZ-tRNA + 28 EF-Tu.GTP.lys1-tRNA + 8 EF-Tu.GTP.met1-tRNA + 24 EF-Tu.GTP.phe1-tRNA + 16 EF-Tu.GTP.pro1-tRNA + 8 EF-Tu.GTP.proM-tRNA + 8 EF-Tu.GTP.serT-tRNA + 16 EF-Tu.GTP.serV-tRNA + 16 EF-Tu.GTP.thr1-tRNA + 4 EF-Tu.GTP.thr2-tRNA + 12 EF-Tu.GTP.thr3-tRNA + 12 EF-Tu.GTP.thrU-tRNA + 8 EF-Tu.GTP.trpT-tRNA + 8 EF-Tu.GTP.tyr1-tRNA + 16 EF-Tu.GTP.val1-tRNA + 4 EF-Tu.GTP.val2-tRNA + 8 EF-Tu.GTP.val3-tRNA + 2920 mg2 + rib_ini_b2811_4 -> rib_70_elo1_b2811_4_cplx. tl_elo_b2811_4_rib1, no gene assigned.
- 580 H2O + rib_70_elo1_b2811_4_cplx -> 580 EF-G.GDP + 580 EF-Tu.GDP + 56 ala1_tRNA + 24 ala2_tRNA + 28 arg1_tRNA + 20 asn1_tRNA + 16 asp1_tRNA + 4 cysT_tRNA + 4 fmet_tRNA + 32 gln1_tRNA + 8 gln2_tRNA + 44 glu1_tRNA + 16 gly1_tRNA + 16 glyT_tRNA + 16 glyU_tRNA + 1160 H+ + 8 hisR_tRNA + 20 ile1_tRNA + 24 leu1_tRNA + 28 leu2_tRNA + 8 leuU_tRNA + 20 leuZ_tRNA + 28 lys1_tRNA + 8 met1_tRNA + 2920 mg2 + 24 phe1_tRNA + 1160 Phosphate + 16 pro1_tRNA + 8 proM_tRNA + rib_70_elo2_b2811_4_cplx + 8 serT_tRNA + 16 serV_tRNA + 16 thr1_tRNA + 4 thr2_tRNA + 12 thr3_tRNA + 12 thrU_tRNA + 8 trpT_tRNA + 8 tyr1_tRNA + 16 val1_tRNA + 4 val2_tRNA + 4 val3_tRNA. tl_elo_b2811_4_rib2, no gene assigned.
- 1168 EF-G.GTP + 112 EF-Tu.GTP.ala1-tRNA + 48 EF-Tu.GTP.ala2-tRNA + 56 EF-Tu.GTP.arg1-tRNA + 40 EF-Tu.GTP.asn1-tRNA + 32 EF-Tu.GTP.asp1-tRNA + 8 EF-Tu.GTP.cysT-tRNA + 64 EF-Tu.GTP.gln1-tRNA + 16 EF-Tu.GTP.gln2-tRNA + 88 EF-Tu.GTP.glu1-tRNA + 32 EF-Tu.GTP.gly1-tRNA + 32 EF-Tu.GTP.glyT-tRNA + 32 EF-Tu.GTP.glyU-tRNA + 16 EF-Tu.GTP.hisR-tRNA + 40 EF-Tu.GTP.ile1-tRNA + 48 EF-Tu.GTP.leu1-tRNA + 56 EF-Tu.GTP.leu2-tRNA + 16 EF-Tu.GTP.leuU-tRNA + 40 EF-Tu.GTP.leuZ-tRNA + 56 EF-Tu.GTP.lys1-tRNA + 16 EF-Tu.GTP.met1-tRNA + 48 EF-Tu.GTP.phe1-tRNA + 32 EF-Tu.GTP.pro1-tRNA + 16 EF-Tu.GTP.proM-tRNA + 16 EF-Tu.GTP.serT-tRNA + 32 EF-Tu.GTP.serV-tRNA + 32 EF-Tu.GTP.thr1-tRNA + 8 EF-Tu.GTP.thr2-tRNA + 24 EF-Tu.GTP.thr3-tRNA + 24 EF-Tu.GTP.thrU-tRNA + 16 EF-Tu.GTP.trpT-tRNA + 16 EF-Tu.GTP.tyr1-tRNA + 32 EF-Tu.GTP.val1-tRNA + 8 EF-Tu.GTP.val2-tRNA + 16 EF-Tu.GTP.val3-tRNA + 5840 mg2 + rib_ini_b2811_8 -> rib_70_elo1_b2811_8_cplx. tl_elo_b2811_8_rib1, no gene assigned.
- 1160 H2O + rib_70_elo1_b2811_8_cplx -> 1160 EF-G.GDP + 1160 EF-Tu.GDP + 112 ala1_tRNA + 48 ala2_tRNA + 56 arg1_tRNA + 40 asn1_tRNA + 32 asp1_tRNA + 8 cysT_tRNA + 8 fmet_tRNA + 64 gln1_tRNA + 16 gln2_tRNA + 88 glu1_tRNA + 32 gly1_tRNA + 32 glyT_tRNA + 32 glyU_tRNA + 2320 H+ + 16 hisR_tRNA + 40 ile1_tRNA + 48 leu1_tRNA + 56 leu2_tRNA + 16 leuU_tRNA + 40 leuZ_tRNA + 56 lys1_tRNA + 16 met1_tRNA + 5840 mg2 + 48 phe1_tRNA + 2320 Phosphate + 32 pro1_tRNA + 16 proM_tRNA + rib_70_elo2_b2811_8_cplx + 16 serT_tRNA + 32 serV_tRNA + 32 thr1_tRNA + 8 thr2_tRNA + 24 thr3_tRNA + 24 thrU_tRNA + 16 trpT_tRNA + 16 tyr1_tRNA + 32 val1_tRNA + 8 val2_tRNA + 8 val3_tRNA. tl_elo_b2811_8_rib2, no gene assigned.
- 3640 EF-G.GTP + 200 EF-Tu.GTP.ala1-tRNA + 120 EF-Tu.GTP.ala2-tRNA + 220 EF-Tu.GTP.arg1-tRNA + 200 EF-Tu.GTP.asn1-tRNA + 180 EF-Tu.GTP.asp1-tRNA + 10 EF-Tu.GTP.cysT-tRNA + 140 EF-Tu.GTP.gln1-tRNA + 60 EF-Tu.GTP.gln2-tRNA + 150 EF-Tu.GTP.glu1-tRNA + 300 EF-Tu.GTP.gly1-tRNA + 40 EF-Tu.GTP.glyT-tRNA + 70 EF-Tu.GTP.glyU-tRNA + 80 EF-Tu.GTP.hisR-tRNA + 180 EF-Tu.GTP.ile1-tRNA + 150 EF-Tu.GTP.leu1-tRNA + 30 EF-Tu.GTP.leu2-tRNA + 50 EF-Tu.GTP.leuU-tRNA + 160 EF-Tu.GTP.lys1-tRNA + 100 EF-Tu.GTP.met1-tRNA + 170 EF-Tu.GTP.phe1-tRNA + 140 EF-Tu.GTP.pro1-tRNA + 20 EF-Tu.GTP.pro2-tRNA + 40 EF-Tu.GTP.proM-tRNA + 30 EF-Tu.GTP.ser1-tRNA + 60 EF-Tu.GTP.ser2-tRNA + 20 EF-Tu.GTP.ser3-tRNA + 20 EF-Tu.GTP.serT-tRNA + 100 EF-Tu.GTP.serV-tRNA + 70 EF-Tu.GTP.thr1-tRNA + 10 EF-Tu.GTP.thr2-tRNA + 20 EF-Tu.GTP.thr3-tRNA + 10 EF-Tu.GTP.thrU-tRNA + 60 EF-Tu.GTP.trpT-tRNA + 190 EF-Tu.GTP.tyr1-tRNA + 140 EF-Tu.GTP.val1-tRNA + 40 EF-Tu.GTP.val2-tRNA + 60 EF-Tu.GTP.val3-tRNA + 18200 mg2 + rib_ini_b2813_10 -> rib_70_elo1_b2813_10_cplx. tl_elo_b2813_10_rib1, no gene assigned.
- 3630 H2O + rib_70_elo1_b2813_10_cplx -> 3630 EF-G.GDP + 3630 EF-Tu.GDP + 200 ala1_tRNA + 120 ala2_tRNA + 220 arg1_tRNA + 200 asn1_tRNA + 180 asp1_tRNA + 10 cysT_tRNA + 10 fmet_tRNA + 140 gln1_tRNA + 60 gln2_tRNA + 150 glu1_tRNA + 290 gly1_tRNA + 40 glyT_tRNA + 70 glyU_tRNA + 7260 H+ + 80 hisR_tRNA + 180 ile1_tRNA + 150 leu1_tRNA + 30 leu2_tRNA + 50 leuU_tRNA + 160 lys1_tRNA + 100 met1_tRNA + 18200 mg2 + 170 phe1_tRNA + 7260 Phosphate + 140 pro1_tRNA + 20 pro2_tRNA + 40 proM_tRNA + rib_70_elo2_b2813_10_cplx + 30 ser1_tRNA + 60 ser2_tRNA + 20 ser3_tRNA + 20 serT_tRNA + 100 serV_tRNA + 70 thr1_tRNA + 10 thr2_tRNA + 20 thr3_tRNA + 10 thrU_tRNA + 60 trpT_tRNA + 190 tyr1_tRNA + 140 val1_tRNA + 40 val2_tRNA + 60 val3_tRNA. tl_elo_b2813_10_rib2, no gene assigned.
- 364 EF-G.GTP + 20 EF-Tu.GTP.ala1-tRNA + 12 EF-Tu.GTP.ala2-tRNA + 22 EF-Tu.GTP.arg1-tRNA + 20 EF-Tu.GTP.asn1-tRNA + 18 EF-Tu.GTP.asp1-tRNA + EF-Tu.GTP.cysT-tRNA + 14 EF-Tu.GTP.gln1-tRNA + 6 EF-Tu.GTP.gln2-tRNA + 15 EF-Tu.GTP.glu1-tRNA + 30 EF-Tu.GTP.gly1-tRNA + 4 EF-Tu.GTP.glyT-tRNA + 7 EF-Tu.GTP.glyU-tRNA + 8 EF-Tu.GTP.hisR-tRNA + 18 EF-Tu.GTP.ile1-tRNA + 15 EF-Tu.GTP.leu1-tRNA + 3 EF-Tu.GTP.leu2-tRNA + 5 EF-Tu.GTP.leuU-tRNA + 16 EF-Tu.GTP.lys1-tRNA + 10 EF-Tu.GTP.met1-tRNA + 17 EF-Tu.GTP.phe1-tRNA + 14 EF-Tu.GTP.pro1-tRNA + 2 EF-Tu.GTP.pro2-tRNA + 4 EF-Tu.GTP.proM-tRNA + 3 EF-Tu.GTP.ser1-tRNA + 6 EF-Tu.GTP.ser2-tRNA + 2 EF-Tu.GTP.ser3-tRNA + 2 EF-Tu.GTP.serT-tRNA + 10 EF-Tu.GTP.serV-tRNA + 7 EF-Tu.GTP.thr1-tRNA + EF-Tu.GTP.thr2-tRNA + 2 EF-Tu.GTP.thr3-tRNA + EF-Tu.GTP.thrU-tRNA + 6 EF-Tu.GTP.trpT-tRNA + 19 EF-Tu.GTP.tyr1-tRNA + 14 EF-Tu.GTP.val1-tRNA + 4 EF-Tu.GTP.val2-tRNA + 6 EF-Tu.GTP.val3-tRNA + 1820 mg2 + rib_ini_b2813_1 -> rib_70_elo1_b2813_1_cplx. tl_elo_b2813_1_rib1, no gene assigned.
- 363 H2O + rib_70_elo1_b2813_1_cplx -> 363 EF-G.GDP + 363 EF-Tu.GDP + 20 ala1_tRNA + 12 ala2_tRNA + 22 arg1_tRNA + 20 asn1_tRNA + 18 asp1_tRNA + cysT_tRNA + fmet_tRNA + 14 gln1_tRNA + 6 gln2_tRNA + 15 glu1_tRNA + 29 gly1_tRNA + 4 glyT_tRNA + 7 glyU_tRNA + 726 H+ + 8 hisR_tRNA + 18 ile1_tRNA + 15 leu1_tRNA + 3 leu2_tRNA + 5 leuU_tRNA + 16 lys1_tRNA + 10 met1_tRNA + 1820 mg2 + 17 phe1_tRNA + 726 Phosphate + 14 pro1_tRNA + 2 pro2_tRNA + 4 proM_tRNA + rib_70_elo2_b2813_1_cplx + 3 ser1_tRNA + 6 ser2_tRNA + 2 ser3_tRNA + 2 serT_tRNA + 10 serV_tRNA + 7 thr1_tRNA + thr2_tRNA + 2 thr3_tRNA + thrU_tRNA + 6 trpT_tRNA + 19 tyr1_tRNA + 14 val1_tRNA + 4 val2_tRNA + 6 val3_tRNA. tl_elo_b2813_1_rib2, no gene assigned.
- 7644 EF-G.GTP + 420 EF-Tu.GTP.ala1-tRNA + 252 EF-Tu.GTP.ala2-tRNA + 462 EF-Tu.GTP.arg1-tRNA + 420 EF-Tu.GTP.asn1-tRNA + 378 EF-Tu.GTP.asp1-tRNA + 21 EF-Tu.GTP.cysT-tRNA + 294 EF-Tu.GTP.gln1-tRNA + 126 EF-Tu.GTP.gln2-tRNA + 315 EF-Tu.GTP.glu1-tRNA + 630 EF-Tu.GTP.gly1-tRNA + 84 EF-Tu.GTP.glyT-tRNA + 147 EF-Tu.GTP.glyU-tRNA + 168 EF-Tu.GTP.hisR-tRNA + 378 EF-Tu.GTP.ile1-tRNA + 315 EF-Tu.GTP.leu1-tRNA + 63 EF-Tu.GTP.leu2-tRNA + 105 EF-Tu.GTP.leuU-tRNA + 336 EF-Tu.GTP.lys1-tRNA + 210 EF-Tu.GTP.met1-tRNA + 357 EF-Tu.GTP.phe1-tRNA + 294 EF-Tu.GTP.pro1-tRNA + 42 EF-Tu.GTP.pro2-tRNA + 84 EF-Tu.GTP.proM-tRNA + 63 EF-Tu.GTP.ser1-tRNA + 126 EF-Tu.GTP.ser2-tRNA + 42 EF-Tu.GTP.ser3-tRNA + 42 EF-Tu.GTP.serT-tRNA + 210 EF-Tu.GTP.serV-tRNA + 147 EF-Tu.GTP.thr1-tRNA + 21 EF-Tu.GTP.thr2-tRNA + 42 EF-Tu.GTP.thr3-tRNA + 21 EF-Tu.GTP.thrU-tRNA + 126 EF-Tu.GTP.trpT-tRNA + 399 EF-Tu.GTP.tyr1-tRNA + 294 EF-Tu.GTP.val1-tRNA + 84 EF-Tu.GTP.val2-tRNA + 126 EF-Tu.GTP.val3-tRNA + 38220 mg2 + rib_ini_b2813_21 -> rib_70_elo1_b2813_21_cplx. tl_elo_b2813_21_rib1, no gene assigned.
- 7623 H2O + rib_70_elo1_b2813_21_cplx -> 7623 EF-G.GDP + 7623 EF-Tu.GDP + 420 ala1_tRNA + 252 ala2_tRNA + 462 arg1_tRNA + 420 asn1_tRNA + 378 asp1_tRNA + 21 cysT_tRNA + 21 fmet_tRNA + 294 gln1_tRNA + 126 gln2_tRNA + 315 glu1_tRNA + 609 gly1_tRNA + 84 glyT_tRNA + 147 glyU_tRNA + 15246 H+ + 168 hisR_tRNA + 378 ile1_tRNA + 315 leu1_tRNA + 63 leu2_tRNA + 105 leuU_tRNA + 336 lys1_tRNA + 210 met1_tRNA + 38220 mg2 + 357 phe1_tRNA + 15246 Phosphate + 294 pro1_tRNA + 42 pro2_tRNA + 84 proM_tRNA + rib_70_elo2_b2813_21_cplx + 63 ser1_tRNA + 126 ser2_tRNA + 42 ser3_tRNA + 42 serT_tRNA + 210 serV_tRNA + 147 thr1_tRNA + 21 thr2_tRNA + 42 thr3_tRNA + 21 thrU_tRNA + 126 trpT_tRNA + 399 tyr1_tRNA + 294 val1_tRNA + 84 val2_tRNA + 126 val3_tRNA. tl_elo_b2813_21_rib2, no gene assigned.
- 4992 EF-G.GTP + 408 EF-Tu.GTP.ala1-tRNA + 144 EF-Tu.GTP.ala2-tRNA + 264 EF-Tu.GTP.arg1-tRNA + 12 EF-Tu.GTP.argU-tRNA + 12 EF-Tu.GTP.argW-tRNA + 12 EF-Tu.GTP.argX-tRNA + 180 EF-Tu.GTP.asn1-tRNA + 288 EF-Tu.GTP.asp1-tRNA + 192 EF-Tu.GTP.gln1-tRNA + 132 EF-Tu.GTP.gln2-tRNA + 228 EF-Tu.GTP.glu1-tRNA + 204 EF-Tu.GTP.gly1-tRNA + 24 EF-Tu.GTP.glyT-tRNA + 96 EF-Tu.GTP.glyU-tRNA + 48 EF-Tu.GTP.hisR-tRNA + 216 EF-Tu.GTP.ile1-tRNA + 12 EF-Tu.GTP.ile2-tRNA + 240 EF-Tu.GTP.leu1-tRNA + 72 EF-Tu.GTP.leu2-tRNA + 96 EF-Tu.GTP.leuU-tRNA + 24 EF-Tu.GTP.leuW-tRNA + 24 EF-Tu.GTP.leuZ-tRNA + 360 EF-Tu.GTP.lys1-tRNA + 120 EF-Tu.GTP.met1-tRNA + 192 EF-Tu.GTP.phe1-tRNA + 120 EF-Tu.GTP.pro1-tRNA + 36 EF-Tu.GTP.pro2-tRNA + 12 EF-Tu.GTP.proL-tRNA + 48 EF-Tu.GTP.proM-tRNA + 60 EF-Tu.GTP.ser1-tRNA + 48 EF-Tu.GTP.ser2-tRNA + 48 EF-Tu.GTP.ser3-tRNA + 36 EF-Tu.GTP.serT-tRNA + 180 EF-Tu.GTP.serV-tRNA + 96 EF-Tu.GTP.thr1-tRNA + 36 EF-Tu.GTP.thr2-tRNA + 72 EF-Tu.GTP.thr3-tRNA + 24 EF-Tu.GTP.trpT-tRNA + 108 EF-Tu.GTP.tyr1-tRNA + 300 EF-Tu.GTP.val1-tRNA + 120 EF-Tu.GTP.val2-tRNA + 48 EF-Tu.GTP.val3-tRNA + 24960 mg2 + rib_ini_b2817_12 -> rib_70_elo1_b2817_12_cplx. tl_elo_b2817_12_rib1, no gene assigned.
- 4980 H2O + rib_70_elo1_b2817_12_cplx -> 4980 EF-G.GDP + 4980 EF-Tu.GDP + 408 ala1_tRNA + 144 ala2_tRNA + 264 arg1_tRNA + 12 argU_tRNA + 12 argW_tRNA + 12 argX_tRNA + 180 asn1_tRNA + 288 asp1_tRNA + 12 fmet_tRNA + 192 gln1_tRNA + 132 gln2_tRNA + 228 glu1_tRNA + 204 gly1_tRNA + 12 glyT_tRNA + 96 glyU_tRNA + 9960 H+ + 48 hisR_tRNA + 216 ile1_tRNA + 12 ile2_tRNA + 240 leu1_tRNA + 72 leu2_tRNA + 96 leuU_tRNA + 24 leuW_tRNA + 24 leuZ_tRNA + 360 lys1_tRNA + 120 met1_tRNA + 24960 mg2 + 192 phe1_tRNA + 9960 Phosphate + 120 pro1_tRNA + 36 pro2_tRNA + 12 proL_tRNA + 48 proM_tRNA + rib_70_elo2_b2817_12_cplx + 60 ser1_tRNA + 48 ser2_tRNA + 48 ser3_tRNA + 36 serT_tRNA + 180 serV_tRNA + 96 thr1_tRNA + 36 thr2_tRNA + 72 thr3_tRNA + 24 trpT_tRNA + 108 tyr1_tRNA + 300 val1_tRNA + 120 val2_tRNA + 48 val3_tRNA. tl_elo_b2817_12_rib2, no gene assigned.
- 416 EF-G.GTP + 34 EF-Tu.GTP.ala1-tRNA + 12 EF-Tu.GTP.ala2-tRNA + 22 EF-Tu.GTP.arg1-tRNA + EF-Tu.GTP.argU-tRNA + EF-Tu.GTP.argW-tRNA + EF-Tu.GTP.argX-tRNA + 15 EF-Tu.GTP.asn1-tRNA + 24 EF-Tu.GTP.asp1-tRNA + 16 EF-Tu.GTP.gln1-tRNA + 11 EF-Tu.GTP.gln2-tRNA + 19 EF-Tu.GTP.glu1-tRNA + 17 EF-Tu.GTP.gly1-tRNA + 2 EF-Tu.GTP.glyT-tRNA + 8 EF-Tu.GTP.glyU-tRNA + 4 EF-Tu.GTP.hisR-tRNA + 18 EF-Tu.GTP.ile1-tRNA + EF-Tu.GTP.ile2-tRNA + 20 EF-Tu.GTP.leu1-tRNA + 6 EF-Tu.GTP.leu2-tRNA + 8 EF-Tu.GTP.leuU-tRNA + 2 EF-Tu.GTP.leuW-tRNA + 2 EF-Tu.GTP.leuZ-tRNA + 30 EF-Tu.GTP.lys1-tRNA + 10 EF-Tu.GTP.met1-tRNA + 16 EF-Tu.GTP.phe1-tRNA + 10 EF-Tu.GTP.pro1-tRNA + 3 EF-Tu.GTP.pro2-tRNA + EF-Tu.GTP.proL-tRNA + 4 EF-Tu.GTP.proM-tRNA + 5 EF-Tu.GTP.ser1-tRNA + 4 EF-Tu.GTP.ser2-tRNA + 4 EF-Tu.GTP.ser3-tRNA + 3 EF-Tu.GTP.serT-tRNA + 15 EF-Tu.GTP.serV-tRNA + 8 EF-Tu.GTP.thr1-tRNA + 3 EF-Tu.GTP.thr2-tRNA + 6 EF-Tu.GTP.thr3-tRNA + 2 EF-Tu.GTP.trpT-tRNA + 9 EF-Tu.GTP.tyr1-tRNA + 25 EF-Tu.GTP.val1-tRNA + 10 EF-Tu.GTP.val2-tRNA + 4 EF-Tu.GTP.val3-tRNA + 2080 mg2 + rib_ini_b2817_1 -> rib_70_elo1_b2817_1_cplx. tl_elo_b2817_1_rib1, no gene assigned.
- 415 H2O + rib_70_elo1_b2817_1_cplx -> 415 EF-G.GDP + 415 EF-Tu.GDP + 34 ala1_tRNA + 12 ala2_tRNA + 22 arg1_tRNA + argU_tRNA + argW_tRNA + argX_tRNA + 15 asn1_tRNA + 24 asp1_tRNA + fmet_tRNA + 16 gln1_tRNA + 11 gln2_tRNA + 19 glu1_tRNA + 17 gly1_tRNA + glyT_tRNA + 8 glyU_tRNA + 830 H+ + 4 hisR_tRNA + 18 ile1_tRNA + ile2_tRNA + 20 leu1_tRNA + 6 leu2_tRNA + 8 leuU_tRNA + 2 leuW_tRNA + 2 leuZ_tRNA + 30 lys1_tRNA + 10 met1_tRNA + 2080 mg2 + 16 phe1_tRNA + 830 Phosphate + 10 pro1_tRNA + 3 pro2_tRNA + proL_tRNA + 4 proM_tRNA + rib_70_elo2_b2817_1_cplx + 5 ser1_tRNA + 4 ser2_tRNA + 4 ser3_tRNA + 3 serT_tRNA + 15 serV_tRNA + 8 thr1_tRNA + 3 thr2_tRNA + 6 thr3_tRNA + 2 trpT_tRNA + 9 tyr1_tRNA + 25 val1_tRNA + 10 val2_tRNA + 4 val3_tRNA. tl_elo_b2817_1_rib2, no gene assigned.
- 9984 EF-G.GTP + 816 EF-Tu.GTP.ala1-tRNA + 288 EF-Tu.GTP.ala2-tRNA + 528 EF-Tu.GTP.arg1-tRNA + 24 EF-Tu.GTP.argU-tRNA + 24 EF-Tu.GTP.argW-tRNA + 24 EF-Tu.GTP.argX-tRNA + 360 EF-Tu.GTP.asn1-tRNA + 576 EF-Tu.GTP.asp1-tRNA + 384 EF-Tu.GTP.gln1-tRNA + 264 EF-Tu.GTP.gln2-tRNA + 456 EF-Tu.GTP.glu1-tRNA + 408 EF-Tu.GTP.gly1-tRNA + 48 EF-Tu.GTP.glyT-tRNA + 192 EF-Tu.GTP.glyU-tRNA + 96 EF-Tu.GTP.hisR-tRNA + 432 EF-Tu.GTP.ile1-tRNA + 24 EF-Tu.GTP.ile2-tRNA + 480 EF-Tu.GTP.leu1-tRNA + 144 EF-Tu.GTP.leu2-tRNA + 192 EF-Tu.GTP.leuU-tRNA + 48 EF-Tu.GTP.leuW-tRNA + 48 EF-Tu.GTP.leuZ-tRNA + 720 EF-Tu.GTP.lys1-tRNA + 240 EF-Tu.GTP.met1-tRNA + 384 EF-Tu.GTP.phe1-tRNA + 240 EF-Tu.GTP.pro1-tRNA + 72 EF-Tu.GTP.pro2-tRNA + 24 EF-Tu.GTP.proL-tRNA + 96 EF-Tu.GTP.proM-tRNA + 120 EF-Tu.GTP.ser1-tRNA + 96 EF-Tu.GTP.ser2-tRNA + 96 EF-Tu.GTP.ser3-tRNA + 72 EF-Tu.GTP.serT-tRNA + 360 EF-Tu.GTP.serV-tRNA + 192 EF-Tu.GTP.thr1-tRNA + 72 EF-Tu.GTP.thr2-tRNA + 144 EF-Tu.GTP.thr3-tRNA + 48 EF-Tu.GTP.trpT-tRNA + 216 EF-Tu.GTP.tyr1-tRNA + 600 EF-Tu.GTP.val1-tRNA + 240 EF-Tu.GTP.val2-tRNA + 96 EF-Tu.GTP.val3-tRNA + 49920 mg2 + rib_ini_b2817_24 -> rib_70_elo1_b2817_24_cplx. tl_elo_b2817_24_rib1, no gene assigned.
- 9960 H2O + rib_70_elo1_b2817_24_cplx -> 9960 EF-G.GDP + 9960 EF-Tu.GDP + 816 ala1_tRNA + 288 ala2_tRNA + 528 arg1_tRNA + 24 argU_tRNA + 24 argW_tRNA + 24 argX_tRNA + 360 asn1_tRNA + 576 asp1_tRNA + 24 fmet_tRNA + 384 gln1_tRNA + 264 gln2_tRNA + 456 glu1_tRNA + 408 gly1_tRNA + 24 glyT_tRNA + 192 glyU_tRNA + 19920 H+ + 96 hisR_tRNA + 432 ile1_tRNA + 24 ile2_tRNA + 480 leu1_tRNA + 144 leu2_tRNA + 192 leuU_tRNA + 48 leuW_tRNA + 48 leuZ_tRNA + 720 lys1_tRNA + 240 met1_tRNA + 49920 mg2 + 384 phe1_tRNA + 19920 Phosphate + 240 pro1_tRNA + 72 pro2_tRNA + 24 proL_tRNA + 96 proM_tRNA + rib_70_elo2_b2817_24_cplx + 120 ser1_tRNA + 96 ser2_tRNA + 96 ser3_tRNA + 72 serT_tRNA + 360 serV_tRNA + 192 thr1_tRNA + 72 thr2_tRNA + 144 thr3_tRNA + 48 trpT_tRNA + 216 tyr1_tRNA + 600 val1_tRNA + 240 val2_tRNA + 96 val3_tRNA. tl_elo_b2817_24_rib2, no gene assigned.
- 5746 EF-G.GTP + 286 EF-Tu.GTP.ala1-tRNA + 156 EF-Tu.GTP.ala2-tRNA + 338 EF-Tu.GTP.arg1-tRNA + 13 EF-Tu.GTP.argW-tRNA + 52 EF-Tu.GTP.argX-tRNA + 208 EF-Tu.GTP.asn1-tRNA + 299 EF-Tu.GTP.asp1-tRNA + 78 EF-Tu.GTP.cysT-tRNA + 221 EF-Tu.GTP.gln1-tRNA + 78 EF-Tu.GTP.gln2-tRNA + 442 EF-Tu.GTP.glu1-tRNA + 325 EF-Tu.GTP.gly1-tRNA + 52 EF-Tu.GTP.glyT-tRNA + 65 EF-Tu.GTP.glyU-tRNA + 182 EF-Tu.GTP.hisR-tRNA + 455 EF-Tu.GTP.ile1-tRNA + 26 EF-Tu.GTP.ile2-tRNA + 286 EF-Tu.GTP.leu1-tRNA + 143 EF-Tu.GTP.leu2-tRNA + 65 EF-Tu.GTP.leuU-tRNA + 13 EF-Tu.GTP.leuW-tRNA + 52 EF-Tu.GTP.leuZ-tRNA + 247 EF-Tu.GTP.lys1-tRNA + 104 EF-Tu.GTP.met1-tRNA + 182 EF-Tu.GTP.phe1-tRNA + 104 EF-Tu.GTP.pro1-tRNA + 13 EF-Tu.GTP.pro2-tRNA + 26 EF-Tu.GTP.proL-tRNA + 26 EF-Tu.GTP.proM-tRNA + 65 EF-Tu.GTP.ser1-tRNA + 26 EF-Tu.GTP.ser2-tRNA + 39 EF-Tu.GTP.ser3-tRNA + 52 EF-Tu.GTP.serT-tRNA + 195 EF-Tu.GTP.serV-tRNA + 91 EF-Tu.GTP.thr1-tRNA + 65 EF-Tu.GTP.thr2-tRNA + 78 EF-Tu.GTP.thr3-tRNA + 39 EF-Tu.GTP.thrU-tRNA + 13 EF-Tu.GTP.trpT-tRNA + 130 EF-Tu.GTP.tyr1-tRNA + 221 EF-Tu.GTP.val1-tRNA + 130 EF-Tu.GTP.val2-tRNA + 65 EF-Tu.GTP.val3-tRNA + 28730 mg2 + rib_ini_b2818_13 -> rib_70_elo1_b2818_13_cplx. tl_elo_b2818_13_rib1, no gene assigned.
- 5733 H2O + rib_70_elo1_b2818_13_cplx -> 5733 EF-G.GDP + 5733 EF-Tu.GDP + 286 ala1_tRNA + 156 ala2_tRNA + 338 arg1_tRNA + 13 argW_tRNA + 52 argX_tRNA + 208 asn1_tRNA + 299 asp1_tRNA + 78 cysT_tRNA + 13 fmet_tRNA + 221 gln1_tRNA + 78 gln2_tRNA + 442 glu1_tRNA + 325 gly1_tRNA + 52 glyT_tRNA + 52 glyU_tRNA + 11466 H+ + 182 hisR_tRNA + 455 ile1_tRNA + 26 ile2_tRNA + 286 leu1_tRNA + 143 leu2_tRNA + 65 leuU_tRNA + 13 leuW_tRNA + 52 leuZ_tRNA + 247 lys1_tRNA + 104 met1_tRNA + 28730 mg2 + 182 phe1_tRNA + 11466 Phosphate + 104 pro1_tRNA + 13 pro2_tRNA + 26 proL_tRNA + 26 proM_tRNA + rib_70_elo2_b2818_13_cplx + 65 ser1_tRNA + 26 ser2_tRNA + 39 ser3_tRNA + 52 serT_tRNA + 195 serV_tRNA + 91 thr1_tRNA + 65 thr2_tRNA + 78 thr3_tRNA + 39 thrU_tRNA + 13 trpT_tRNA + 130 tyr1_tRNA + 221 val1_tRNA + 130 val2_tRNA + 65 val3_tRNA. tl_elo_b2818_13_rib2, no gene assigned.
- 442 EF-G.GTP + 22 EF-Tu.GTP.ala1-tRNA + 12 EF-Tu.GTP.ala2-tRNA + 26 EF-Tu.GTP.arg1-tRNA + EF-Tu.GTP.argW-tRNA + 4 EF-Tu.GTP.argX-tRNA + 16 EF-Tu.GTP.asn1-tRNA + 23 EF-Tu.GTP.asp1-tRNA + 6 EF-Tu.GTP.cysT-tRNA + 17 EF-Tu.GTP.gln1-tRNA + 6 EF-Tu.GTP.gln2-tRNA + 34 EF-Tu.GTP.glu1-tRNA + 25 EF-Tu.GTP.gly1-tRNA + 4 EF-Tu.GTP.glyT-tRNA + 5 EF-Tu.GTP.glyU-tRNA + 14 EF-Tu.GTP.hisR-tRNA + 35 EF-Tu.GTP.ile1-tRNA + 2 EF-Tu.GTP.ile2-tRNA + 22 EF-Tu.GTP.leu1-tRNA + 11 EF-Tu.GTP.leu2-tRNA + 5 EF-Tu.GTP.leuU-tRNA + EF-Tu.GTP.leuW-tRNA + 4 EF-Tu.GTP.leuZ-tRNA + 19 EF-Tu.GTP.lys1-tRNA + 8 EF-Tu.GTP.met1-tRNA + 14 EF-Tu.GTP.phe1-tRNA + 8 EF-Tu.GTP.pro1-tRNA + EF-Tu.GTP.pro2-tRNA + 2 EF-Tu.GTP.proL-tRNA + 2 EF-Tu.GTP.proM-tRNA + 5 EF-Tu.GTP.ser1-tRNA + 2 EF-Tu.GTP.ser2-tRNA + 3 EF-Tu.GTP.ser3-tRNA + 4 EF-Tu.GTP.serT-tRNA + 15 EF-Tu.GTP.serV-tRNA + 7 EF-Tu.GTP.thr1-tRNA + 5 EF-Tu.GTP.thr2-tRNA + 6 EF-Tu.GTP.thr3-tRNA + 3 EF-Tu.GTP.thrU-tRNA + EF-Tu.GTP.trpT-tRNA + 10 EF-Tu.GTP.tyr1-tRNA + 17 EF-Tu.GTP.val1-tRNA + 10 EF-Tu.GTP.val2-tRNA + 5 EF-Tu.GTP.val3-tRNA + 2210 mg2 + rib_ini_b2818_1 -> rib_70_elo1_b2818_1_cplx. tl_elo_b2818_1_rib1, no gene assigned.
- 441 H2O + rib_70_elo1_b2818_1_cplx -> 441 EF-G.GDP + 441 EF-Tu.GDP + 22 ala1_tRNA + 12 ala2_tRNA + 26 arg1_tRNA + argW_tRNA + 4 argX_tRNA + 16 asn1_tRNA + 23 asp1_tRNA + 6 cysT_tRNA + fmet_tRNA + 17 gln1_tRNA + 6 gln2_tRNA + 34 glu1_tRNA + 25 gly1_tRNA + 4 glyT_tRNA + 4 glyU_tRNA + 882 H+ + 14 hisR_tRNA + 35 ile1_tRNA + 2 ile2_tRNA + 22 leu1_tRNA + 11 leu2_tRNA + 5 leuU_tRNA + leuW_tRNA + 4 leuZ_tRNA + 19 lys1_tRNA + 8 met1_tRNA + 2210 mg2 + 14 phe1_tRNA + 882 Phosphate + 8 pro1_tRNA + pro2_tRNA + 2 proL_tRNA + 2 proM_tRNA + rib_70_elo2_b2818_1_cplx + 5 ser1_tRNA + 2 ser2_tRNA + 3 ser3_tRNA + 4 serT_tRNA + 15 serV_tRNA + 7 thr1_tRNA + 5 thr2_tRNA + 6 thr3_tRNA + 3 thrU_tRNA + trpT_tRNA + 10 tyr1_tRNA + 17 val1_tRNA + 10 val2_tRNA + 5 val3_tRNA. tl_elo_b2818_1_rib2, no gene assigned.
- 11492 EF-G.GTP + 572 EF-Tu.GTP.ala1-tRNA + 312 EF-Tu.GTP.ala2-tRNA + 676 EF-Tu.GTP.arg1-tRNA + 26 EF-Tu.GTP.argW-tRNA + 104 EF-Tu.GTP.argX-tRNA + 416 EF-Tu.GTP.asn1-tRNA + 598 EF-Tu.GTP.asp1-tRNA + 156 EF-Tu.GTP.cysT-tRNA + 442 EF-Tu.GTP.gln1-tRNA + 156 EF-Tu.GTP.gln2-tRNA + 884 EF-Tu.GTP.glu1-tRNA + 650 EF-Tu.GTP.gly1-tRNA + 104 EF-Tu.GTP.glyT-tRNA + 130 EF-Tu.GTP.glyU-tRNA + 364 EF-Tu.GTP.hisR-tRNA + 910 EF-Tu.GTP.ile1-tRNA + 52 EF-Tu.GTP.ile2-tRNA + 572 EF-Tu.GTP.leu1-tRNA + 286 EF-Tu.GTP.leu2-tRNA + 130 EF-Tu.GTP.leuU-tRNA + 26 EF-Tu.GTP.leuW-tRNA + 104 EF-Tu.GTP.leuZ-tRNA + 494 EF-Tu.GTP.lys1-tRNA + 208 EF-Tu.GTP.met1-tRNA + 364 EF-Tu.GTP.phe1-tRNA + 208 EF-Tu.GTP.pro1-tRNA + 26 EF-Tu.GTP.pro2-tRNA + 52 EF-Tu.GTP.proL-tRNA + 52 EF-Tu.GTP.proM-tRNA + 130 EF-Tu.GTP.ser1-tRNA + 52 EF-Tu.GTP.ser2-tRNA + 78 EF-Tu.GTP.ser3-tRNA + 104 EF-Tu.GTP.serT-tRNA + 390 EF-Tu.GTP.serV-tRNA + 182 EF-Tu.GTP.thr1-tRNA + 130 EF-Tu.GTP.thr2-tRNA + 156 EF-Tu.GTP.thr3-tRNA + 78 EF-Tu.GTP.thrU-tRNA + 26 EF-Tu.GTP.trpT-tRNA + 260 EF-Tu.GTP.tyr1-tRNA + 442 EF-Tu.GTP.val1-tRNA + 260 EF-Tu.GTP.val2-tRNA + 130 EF-Tu.GTP.val3-tRNA + 57460 mg2 + rib_ini_b2818_26 -> rib_70_elo1_b2818_26_cplx. tl_elo_b2818_26_rib1, no gene assigned.
- 11466 H2O + rib_70_elo1_b2818_26_cplx -> 11466 EF-G.GDP + 11466 EF-Tu.GDP + 572 ala1_tRNA + 312 ala2_tRNA + 676 arg1_tRNA + 26 argW_tRNA + 104 argX_tRNA + 416 asn1_tRNA + 598 asp1_tRNA + 156 cysT_tRNA + 26 fmet_tRNA + 442 gln1_tRNA + 156 gln2_tRNA + 884 glu1_tRNA + 650 gly1_tRNA + 104 glyT_tRNA + 104 glyU_tRNA + 22932 H+ + 364 hisR_tRNA + 910 ile1_tRNA + 52 ile2_tRNA + 572 leu1_tRNA + 286 leu2_tRNA + 130 leuU_tRNA + 26 leuW_tRNA + 104 leuZ_tRNA + 494 lys1_tRNA + 208 met1_tRNA + 57460 mg2 + 364 phe1_tRNA + 22932 Phosphate + 208 pro1_tRNA + 26 pro2_tRNA + 52 proL_tRNA + 52 proM_tRNA + rib_70_elo2_b2818_26_cplx + 130 ser1_tRNA + 52 ser2_tRNA + 78 ser3_tRNA + 104 serT_tRNA + 390 serV_tRNA + 182 thr1_tRNA + 130 thr2_tRNA + 156 thr3_tRNA + 78 thrU_tRNA + 26 trpT_tRNA + 260 tyr1_tRNA + 442 val1_tRNA + 260 val2_tRNA + 130 val3_tRNA. tl_elo_b2818_26_rib2, no gene assigned.
- 3945 EF-G.GTP + 150 EF-Tu.GTP.ala1-tRNA + 45 EF-Tu.GTP.ala2-tRNA + 195 EF-Tu.GTP.arg1-tRNA + 165 EF-Tu.GTP.asn1-tRNA + 315 EF-Tu.GTP.asp1-tRNA + 75 EF-Tu.GTP.cysT-tRNA + 180 EF-Tu.GTP.gln1-tRNA + 60 EF-Tu.GTP.gln2-tRNA + 195 EF-Tu.GTP.glu1-tRNA + 210 EF-Tu.GTP.gly1-tRNA + 45 EF-Tu.GTP.glyT-tRNA + 15 EF-Tu.GTP.glyU-tRNA + 165 EF-Tu.GTP.hisR-tRNA + 240 EF-Tu.GTP.ile1-tRNA + 240 EF-Tu.GTP.leu1-tRNA + 30 EF-Tu.GTP.leu2-tRNA + 90 EF-Tu.GTP.leuU-tRNA + 15 EF-Tu.GTP.leuW-tRNA + 45 EF-Tu.GTP.leuZ-tRNA + 180 EF-Tu.GTP.lys1-tRNA + 90 EF-Tu.GTP.met1-tRNA + 195 EF-Tu.GTP.phe1-tRNA + 150 EF-Tu.GTP.pro1-tRNA + 15 EF-Tu.GTP.proL-tRNA + 45 EF-Tu.GTP.proM-tRNA + 60 EF-Tu.GTP.ser1-tRNA + 15 EF-Tu.GTP.ser2-tRNA + 15 EF-Tu.GTP.ser3-tRNA + 15 EF-Tu.GTP.serT-tRNA + 45 EF-Tu.GTP.serV-tRNA + 60 EF-Tu.GTP.thr1-tRNA + 60 EF-Tu.GTP.thr2-tRNA + 60 EF-Tu.GTP.thr3-tRNA + 30 EF-Tu.GTP.thrU-tRNA + 105 EF-Tu.GTP.trpT-tRNA + 135 EF-Tu.GTP.tyr1-tRNA + 135 EF-Tu.GTP.val1-tRNA + 45 EF-Tu.GTP.val2-tRNA + 15 EF-Tu.GTP.val3-tRNA + 19725 mg2 + rib_ini_b2827_15 -> rib_70_elo1_b2827_15_cplx. tl_elo_b2827_15_rib1, no gene assigned.
- 3930 H2O + rib_70_elo1_b2827_15_cplx -> 3930 EF-G.GDP + 3930 EF-Tu.GDP + 150 ala1_tRNA + 45 ala2_tRNA + 195 arg1_tRNA + 165 asn1_tRNA + 315 asp1_tRNA + 75 cysT_tRNA + 15 fmet_tRNA + 180 gln1_tRNA + 60 gln2_tRNA + 195 glu1_tRNA + 210 gly1_tRNA + 45 glyT_tRNA + 15 glyU_tRNA + 7860 H+ + 165 hisR_tRNA + 225 ile1_tRNA + 240 leu1_tRNA + 30 leu2_tRNA + 90 leuU_tRNA + 15 leuW_tRNA + 45 leuZ_tRNA + 180 lys1_tRNA + 90 met1_tRNA + 19725 mg2 + 195 phe1_tRNA + 7860 Phosphate + 150 pro1_tRNA + 15 proL_tRNA + 45 proM_tRNA + rib_70_elo2_b2827_15_cplx + 60 ser1_tRNA + 15 ser2_tRNA + 15 ser3_tRNA + 15 serT_tRNA + 45 serV_tRNA + 60 thr1_tRNA + 60 thr2_tRNA + 60 thr3_tRNA + 30 thrU_tRNA + 105 trpT_tRNA + 135 tyr1_tRNA + 135 val1_tRNA + 45 val2_tRNA + 15 val3_tRNA. tl_elo_b2827_15_rib2, no gene assigned.
- 263 EF-G.GTP + 10 EF-Tu.GTP.ala1-tRNA + 3 EF-Tu.GTP.ala2-tRNA + 13 EF-Tu.GTP.arg1-tRNA + 11 EF-Tu.GTP.asn1-tRNA + 21 EF-Tu.GTP.asp1-tRNA + 5 EF-Tu.GTP.cysT-tRNA + 12 EF-Tu.GTP.gln1-tRNA + 4 EF-Tu.GTP.gln2-tRNA + 13 EF-Tu.GTP.glu1-tRNA + 14 EF-Tu.GTP.gly1-tRNA + 3 EF-Tu.GTP.glyT-tRNA + EF-Tu.GTP.glyU-tRNA + 11 EF-Tu.GTP.hisR-tRNA + 16 EF-Tu.GTP.ile1-tRNA + 16 EF-Tu.GTP.leu1-tRNA + 2 EF-Tu.GTP.leu2-tRNA + 6 EF-Tu.GTP.leuU-tRNA + EF-Tu.GTP.leuW-tRNA + 3 EF-Tu.GTP.leuZ-tRNA + 12 EF-Tu.GTP.lys1-tRNA + 6 EF-Tu.GTP.met1-tRNA + 13 EF-Tu.GTP.phe1-tRNA + 10 EF-Tu.GTP.pro1-tRNA + EF-Tu.GTP.proL-tRNA + 3 EF-Tu.GTP.proM-tRNA + 4 EF-Tu.GTP.ser1-tRNA + EF-Tu.GTP.ser2-tRNA + EF-Tu.GTP.ser3-tRNA + EF-Tu.GTP.serT-tRNA + 3 EF-Tu.GTP.serV-tRNA + 4 EF-Tu.GTP.thr1-tRNA + 4 EF-Tu.GTP.thr2-tRNA + 4 EF-Tu.GTP.thr3-tRNA + 2 EF-Tu.GTP.thrU-tRNA + 7 EF-Tu.GTP.trpT-tRNA + 9 EF-Tu.GTP.tyr1-tRNA + 9 EF-Tu.GTP.val1-tRNA + 3 EF-Tu.GTP.val2-tRNA + EF-Tu.GTP.val3-tRNA + 1315 mg2 + rib_ini_b2827_1 -> rib_70_elo1_b2827_1_cplx. tl_elo_b2827_1_rib1, no gene assigned.
- 262 H2O + rib_70_elo1_b2827_1_cplx -> 262 EF-G.GDP + 262 EF-Tu.GDP + 10 ala1_tRNA + 3 ala2_tRNA + 13 arg1_tRNA + 11 asn1_tRNA + 21 asp1_tRNA + 5 cysT_tRNA + fmet_tRNA + 12 gln1_tRNA + 4 gln2_tRNA + 13 glu1_tRNA + 14 gly1_tRNA + 3 glyT_tRNA + glyU_tRNA + 524 H+ + 11 hisR_tRNA + 15 ile1_tRNA + 16 leu1_tRNA + 2 leu2_tRNA + 6 leuU_tRNA + leuW_tRNA + 3 leuZ_tRNA + 12 lys1_tRNA + 6 met1_tRNA + 1315 mg2 + 13 phe1_tRNA + 524 Phosphate + 10 pro1_tRNA + proL_tRNA + 3 proM_tRNA + rib_70_elo2_b2827_1_cplx + 4 ser1_tRNA + ser2_tRNA + ser3_tRNA + serT_tRNA + 3 serV_tRNA + 4 thr1_tRNA + 4 thr2_tRNA + 4 thr3_tRNA + 2 thrU_tRNA + 7 trpT_tRNA + 9 tyr1_tRNA + 9 val1_tRNA + 3 val2_tRNA + val3_tRNA. tl_elo_b2827_1_rib2, no gene assigned.
- 1841 EF-G.GTP + 70 EF-Tu.GTP.ala1-tRNA + 21 EF-Tu.GTP.ala2-tRNA + 91 EF-Tu.GTP.arg1-tRNA + 77 EF-Tu.GTP.asn1-tRNA + 147 EF-Tu.GTP.asp1-tRNA + 35 EF-Tu.GTP.cysT-tRNA + 84 EF-Tu.GTP.gln1-tRNA + 28 EF-Tu.GTP.gln2-tRNA + 91 EF-Tu.GTP.glu1-tRNA + 98 EF-Tu.GTP.gly1-tRNA + 21 EF-Tu.GTP.glyT-tRNA + 7 EF-Tu.GTP.glyU-tRNA + 77 EF-Tu.GTP.hisR-tRNA + 112 EF-Tu.GTP.ile1-tRNA + 112 EF-Tu.GTP.leu1-tRNA + 14 EF-Tu.GTP.leu2-tRNA + 42 EF-Tu.GTP.leuU-tRNA + 7 EF-Tu.GTP.leuW-tRNA + 21 EF-Tu.GTP.leuZ-tRNA + 84 EF-Tu.GTP.lys1-tRNA + 42 EF-Tu.GTP.met1-tRNA + 91 EF-Tu.GTP.phe1-tRNA + 70 EF-Tu.GTP.pro1-tRNA + 7 EF-Tu.GTP.proL-tRNA + 21 EF-Tu.GTP.proM-tRNA + 28 EF-Tu.GTP.ser1-tRNA + 7 EF-Tu.GTP.ser2-tRNA + 7 EF-Tu.GTP.ser3-tRNA + 7 EF-Tu.GTP.serT-tRNA + 21 EF-Tu.GTP.serV-tRNA + 28 EF-Tu.GTP.thr1-tRNA + 28 EF-Tu.GTP.thr2-tRNA + 28 EF-Tu.GTP.thr3-tRNA + 14 EF-Tu.GTP.thrU-tRNA + 49 EF-Tu.GTP.trpT-tRNA + 63 EF-Tu.GTP.tyr1-tRNA + 63 EF-Tu.GTP.val1-tRNA + 21 EF-Tu.GTP.val2-tRNA + 7 EF-Tu.GTP.val3-tRNA + 9205 mg2 + rib_ini_b2827_7 -> rib_70_elo1_b2827_7_cplx. tl_elo_b2827_7_rib1, no gene assigned.
- 1834 H2O + rib_70_elo1_b2827_7_cplx -> 1834 EF-G.GDP + 1834 EF-Tu.GDP + 70 ala1_tRNA + 21 ala2_tRNA + 91 arg1_tRNA + 77 asn1_tRNA + 147 asp1_tRNA + 35 cysT_tRNA + 7 fmet_tRNA + 84 gln1_tRNA + 28 gln2_tRNA + 91 glu1_tRNA + 98 gly1_tRNA + 21 glyT_tRNA + 7 glyU_tRNA + 3668 H+ + 77 hisR_tRNA + 105 ile1_tRNA + 112 leu1_tRNA + 14 leu2_tRNA + 42 leuU_tRNA + 7 leuW_tRNA + 21 leuZ_tRNA + 84 lys1_tRNA + 42 met1_tRNA + 9205 mg2 + 91 phe1_tRNA + 3668 Phosphate + 70 pro1_tRNA + 7 proL_tRNA + 21 proM_tRNA + rib_70_elo2_b2827_7_cplx + 28 ser1_tRNA + 7 ser2_tRNA + 7 ser3_tRNA + 7 serT_tRNA + 21 serV_tRNA + 28 thr1_tRNA + 28 thr2_tRNA + 28 thr3_tRNA + 14 thrU_tRNA + 49 trpT_tRNA + 63 tyr1_tRNA + 63 val1_tRNA + 21 val2_tRNA + 7 val3_tRNA. tl_elo_b2827_7_rib2, no gene assigned.
- 4930 EF-G.GTP + 187 EF-Tu.GTP.ala1-tRNA + 85 EF-Tu.GTP.ala2-tRNA + 289 EF-Tu.GTP.arg1-tRNA + 17 EF-Tu.GTP.argX-tRNA + 153 EF-Tu.GTP.asn1-tRNA + 136 EF-Tu.GTP.asp1-tRNA + 136 EF-Tu.GTP.gln1-tRNA + 68 EF-Tu.GTP.gln2-tRNA + 136 EF-Tu.GTP.glu1-tRNA + 425 EF-Tu.GTP.gly1-tRNA + 51 EF-Tu.GTP.glyT-tRNA + 51 EF-Tu.GTP.glyU-tRNA + 85 EF-Tu.GTP.hisR-tRNA + 391 EF-Tu.GTP.ile1-tRNA + 17 EF-Tu.GTP.ile2-tRNA + 323 EF-Tu.GTP.leu1-tRNA + 51 EF-Tu.GTP.leu2-tRNA + 153 EF-Tu.GTP.leuU-tRNA + 17 EF-Tu.GTP.leuZ-tRNA + 51 EF-Tu.GTP.lys1-tRNA + 187 EF-Tu.GTP.met1-tRNA + 476 EF-Tu.GTP.phe1-tRNA + 187 EF-Tu.GTP.pro1-tRNA + 17 EF-Tu.GTP.pro2-tRNA + 34 EF-Tu.GTP.proL-tRNA + 85 EF-Tu.GTP.proM-tRNA + 85 EF-Tu.GTP.ser1-tRNA + 34 EF-Tu.GTP.ser2-tRNA + 51 EF-Tu.GTP.serT-tRNA + 85 EF-Tu.GTP.serV-tRNA + 68 EF-Tu.GTP.thr1-tRNA + 34 EF-Tu.GTP.thr2-tRNA + 34 EF-Tu.GTP.thrU-tRNA + 136 EF-Tu.GTP.trpT-tRNA + 221 EF-Tu.GTP.tyr1-tRNA + 153 EF-Tu.GTP.val1-tRNA + 119 EF-Tu.GTP.val2-tRNA + 102 EF-Tu.GTP.val3-tRNA + 24650 mg2 + rib_ini_b2828_17 -> rib_70_elo1_b2828_17_cplx. tl_elo_b2828_17_rib1, no gene assigned.
- 4913 H2O + rib_70_elo1_b2828_17_cplx -> 4913 EF-G.GDP + 4913 EF-Tu.GDP + 187 ala1_tRNA + 85 ala2_tRNA + 289 arg1_tRNA + 17 argX_tRNA + 153 asn1_tRNA + 136 asp1_tRNA + 17 fmet_tRNA + 136 gln1_tRNA + 68 gln2_tRNA + 136 glu1_tRNA + 425 gly1_tRNA + 51 glyT_tRNA + 51 glyU_tRNA + 9826 H+ + 85 hisR_tRNA + 391 ile1_tRNA + 17 ile2_tRNA + 323 leu1_tRNA + 51 leu2_tRNA + 153 leuU_tRNA + 17 leuZ_tRNA + 51 lys1_tRNA + 187 met1_tRNA + 24650 mg2 + 476 phe1_tRNA + 9826 Phosphate + 187 pro1_tRNA + 17 pro2_tRNA + 34 proL_tRNA + 85 proM_tRNA + rib_70_elo2_b2828_17_cplx + 68 ser1_tRNA + 34 ser2_tRNA + 51 serT_tRNA + 85 serV_tRNA + 68 thr1_tRNA + 34 thr2_tRNA + 34 thrU_tRNA + 136 trpT_tRNA + 221 tyr1_tRNA + 153 val1_tRNA + 119 val2_tRNA + 102 val3_tRNA. tl_elo_b2828_17_rib2, no gene assigned.
- 290 EF-G.GTP + 11 EF-Tu.GTP.ala1-tRNA + 5 EF-Tu.GTP.ala2-tRNA + 17 EF-Tu.GTP.arg1-tRNA + EF-Tu.GTP.argX-tRNA + 9 EF-Tu.GTP.asn1-tRNA + 8 EF-Tu.GTP.asp1-tRNA + 8 EF-Tu.GTP.gln1-tRNA + 4 EF-Tu.GTP.gln2-tRNA + 8 EF-Tu.GTP.glu1-tRNA + 25 EF-Tu.GTP.gly1-tRNA + 3 EF-Tu.GTP.glyT-tRNA + 3 EF-Tu.GTP.glyU-tRNA + 5 EF-Tu.GTP.hisR-tRNA + 23 EF-Tu.GTP.ile1-tRNA + EF-Tu.GTP.ile2-tRNA + 19 EF-Tu.GTP.leu1-tRNA + 3 EF-Tu.GTP.leu2-tRNA + 9 EF-Tu.GTP.leuU-tRNA + EF-Tu.GTP.leuZ-tRNA + 3 EF-Tu.GTP.lys1-tRNA + 11 EF-Tu.GTP.met1-tRNA + 28 EF-Tu.GTP.phe1-tRNA + 11 EF-Tu.GTP.pro1-tRNA + EF-Tu.GTP.pro2-tRNA + 2 EF-Tu.GTP.proL-tRNA + 5 EF-Tu.GTP.proM-tRNA + 5 EF-Tu.GTP.ser1-tRNA + 2 EF-Tu.GTP.ser2-tRNA + 3 EF-Tu.GTP.serT-tRNA + 5 EF-Tu.GTP.serV-tRNA + 4 EF-Tu.GTP.thr1-tRNA + 2 EF-Tu.GTP.thr2-tRNA + 2 EF-Tu.GTP.thrU-tRNA + 8 EF-Tu.GTP.trpT-tRNA + 13 EF-Tu.GTP.tyr1-tRNA + 9 EF-Tu.GTP.val1-tRNA + 7 EF-Tu.GTP.val2-tRNA + 6 EF-Tu.GTP.val3-tRNA + 1450 mg2 + rib_ini_b2828_1 -> rib_70_elo1_b2828_1_cplx. tl_elo_b2828_1_rib1, no gene assigned.
- 289 H2O + rib_70_elo1_b2828_1_cplx -> 289 EF-G.GDP + 289 EF-Tu.GDP + 11 ala1_tRNA + 5 ala2_tRNA + 17 arg1_tRNA + argX_tRNA + 9 asn1_tRNA + 8 asp1_tRNA + fmet_tRNA + 8 gln1_tRNA + 4 gln2_tRNA + 8 glu1_tRNA + 25 gly1_tRNA + 3 glyT_tRNA + 3 glyU_tRNA + 578 H+ + 5 hisR_tRNA + 23 ile1_tRNA + ile2_tRNA + 19 leu1_tRNA + 3 leu2_tRNA + 9 leuU_tRNA + leuZ_tRNA + 3 lys1_tRNA + 11 met1_tRNA + 1450 mg2 + 28 phe1_tRNA + 578 Phosphate + 11 pro1_tRNA + pro2_tRNA + 2 proL_tRNA + 5 proM_tRNA + rib_70_elo2_b2828_1_cplx + 4 ser1_tRNA + 2 ser2_tRNA + 3 serT_tRNA + 5 serV_tRNA + 4 thr1_tRNA + 2 thr2_tRNA + 2 thrU_tRNA + 8 trpT_tRNA + 13 tyr1_tRNA + 9 val1_tRNA + 7 val2_tRNA + 6 val3_tRNA. tl_elo_b2828_1_rib2, no gene assigned.
- 2320 EF-G.GTP + 88 EF-Tu.GTP.ala1-tRNA + 40 EF-Tu.GTP.ala2-tRNA + 136 EF-Tu.GTP.arg1-tRNA + 8 EF-Tu.GTP.argX-tRNA + 72 EF-Tu.GTP.asn1-tRNA + 64 EF-Tu.GTP.asp1-tRNA + 64 EF-Tu.GTP.gln1-tRNA + 32 EF-Tu.GTP.gln2-tRNA + 64 EF-Tu.GTP.glu1-tRNA + 200 EF-Tu.GTP.gly1-tRNA + 24 EF-Tu.GTP.glyT-tRNA + 24 EF-Tu.GTP.glyU-tRNA + 40 EF-Tu.GTP.hisR-tRNA + 184 EF-Tu.GTP.ile1-tRNA + 8 EF-Tu.GTP.ile2-tRNA + 152 EF-Tu.GTP.leu1-tRNA + 24 EF-Tu.GTP.leu2-tRNA + 72 EF-Tu.GTP.leuU-tRNA + 8 EF-Tu.GTP.leuZ-tRNA + 24 EF-Tu.GTP.lys1-tRNA + 88 EF-Tu.GTP.met1-tRNA + 224 EF-Tu.GTP.phe1-tRNA + 88 EF-Tu.GTP.pro1-tRNA + 8 EF-Tu.GTP.pro2-tRNA + 16 EF-Tu.GTP.proL-tRNA + 40 EF-Tu.GTP.proM-tRNA + 40 EF-Tu.GTP.ser1-tRNA + 16 EF-Tu.GTP.ser2-tRNA + 24 EF-Tu.GTP.serT-tRNA + 40 EF-Tu.GTP.serV-tRNA + 32 EF-Tu.GTP.thr1-tRNA + 16 EF-Tu.GTP.thr2-tRNA + 16 EF-Tu.GTP.thrU-tRNA + 64 EF-Tu.GTP.trpT-tRNA + 104 EF-Tu.GTP.tyr1-tRNA + 72 EF-Tu.GTP.val1-tRNA + 56 EF-Tu.GTP.val2-tRNA + 48 EF-Tu.GTP.val3-tRNA + 11600 mg2 + rib_ini_b2828_8 -> rib_70_elo1_b2828_8_cplx. tl_elo_b2828_8_rib1, no gene assigned.